bc1003 (lanl/metconsin): Transport, Outer Membrane Porin
Organism: an organism or community that the file does not name
3 reactions.
The model file names no subsystems; reactions are grouped by the subsystem or pathway that their identifiers have in BiGG, VMH, KEGG or MetaCyc, so a group may be only a fragment of its pathway.

reaction | equation | compartment | EC | gene rule | PMID
rxn05310_c0: Nicotinate transport (Plasma membrane) | Niacin [extracellular space] ⇌ Niacin [cytosol] | several | - | - | -
rxn08674_c0: glutathione (ox) transport via diffusion (extracellular to periplasm) | Oxidized glutathione [extracellular space] → Oxidized glutathione [cytosol] | several | - | - | -
rxn08680_c0: GTP transport via diffusion (extracellular to periplasm) | GTP [extracellular space] → GTP [cytosol] | several | - | - | -